KBase model GCF_001499615.1: Fatty acid elongation
Organism: Acetobacter senegalensis
12 reactions and 3 genes.
The model file names no subsystems; reactions are grouped by the subsystem or pathway that their identifiers have in BiGG, VMH, KEGG or MetaCyc, so a group may be only a fragment of its pathway.

- NAD + (S)-3-Hydroxyhexadecanoyl-CoA <-> NADH + H+ + 3-Oxopalmitoyl-CoA in the cytosol. (S)-3-Hydroxyhexadecanoyl-CoA:NAD+ oxidoreductase (EC 1.1.1.211, 1.1.1.35), encoded by ASN_RS05855.
- (S)-Hydroxydecanoyl-CoA <-> H2O + (2E)-Decenoyl-CoA in the cytosol. (S)-Hydroxydecanoyl-CoA hydro-lyase (EC 4.2.1.17, 4.2.1.74), encoded by paaG [ASN_RS05865] and ASN_RS05855.
- (S)-3-Hydroxydodecanoyl-CoA <-> H2O + (2E)-Dodecenoyl-CoA in the cytosol. (S)-3-Hydroxydodecanoyl-CoA hydro-lyase (EC 4.2.1.17, 4.2.1.74), encoded by paaG [ASN_RS05865] and ASN_RS05855.
- NAD + (S)-3-Hydroxytetradecanoyl-CoA <-> NADH + H+ + 3-Oxotetradecanoyl-CoA in the cytosol. (S)-3-Hydroxytetradecanoyl-CoA:NAD+ oxidoreductase (EC 1.1.1.211, 1.1.1.35), encoded by ASN_RS05855.
- (S)-3-Hydroxyhexadecanoyl-CoA <-> H2O + (2E)-Hexadecenoyl-CoA in the cytosol. (S)-3-Hydroxyhexadecanoyl-CoA hydro-lyase (EC 4.2.1.17, 4.2.1.74), encoded by paaG [ASN_RS05865] and ASN_RS05855.
- NAD + (S)-Hydroxydecanoyl-CoA <-> NADH + H+ + 3-Oxodecanoyl-CoA in the cytosol. (S)-Hydroxydecanoyl-CoA:NAD+ oxidoreductase (EC 1.1.1.211, 1.1.1.35), encoded by ASN_RS05855.
- (S)-Hydroxyoctanoyl-CoA <-> H2O + (2E)-Octenoyl-CoA in the cytosol. (S)-Hydroxyoctanoyl-CoA hydro-lyase (EC 4.2.1.17, 4.2.1.74), encoded by paaG [ASN_RS05865] and ASN_RS05855.
- NAD + (S)-Hydroxyhexanoyl-CoA <-> NADH + H+ + 3-Oxohexanoyl-CoA in the cytosol. (S)-Hydroxyhexanoyl-CoA:NAD+ oxidoreductase (EC 1.1.1.211, 1.1.1.35), encoded by ASN_RS05855.
- Acetyl-CoA + Butyryl-CoA <-> CoA + 3-Oxohexanoyl-CoA in the cytosol. butanoyl-CoA:acetyl-CoA C-butanoyltransferase (EC 2.3.1.16, 2.3.1.9), encoded by pcaF [ASN_RS05860].
- NAD + (S)-3-Hydroxydodecanoyl-CoA <-> NADH + H+ + 3-Oxododecanoyl-CoA in the cytosol. (S)-3-Hydroxydodecanoyl-CoA:NAD+ oxidoreductase (EC 1.1.1.211, 1.1.1.35), encoded by ASN_RS05855.
- (S)-3-Hydroxytetradecanoyl-CoA <-> H2O + (2E)-Tetradecenoyl-CoA in the cytosol. (S)-3-Hydroxytetradecanoyl-CoA hydro-lyase (EC 4.2.1.17, 4.2.1.74), encoded by paaG [ASN_RS05865] and ASN_RS05855.
- NAD + (S)-Hydroxyoctanoyl-CoA <-> NADH + H+ + 3-Oxooctanoyl-CoA in the cytosol. (S)-Hydroxyoctanoyl-CoA:NAD+ oxidoreductase (EC 1.1.1.211, 1.1.1.35), encoded by ASN_RS05855.